Peptidoglycan biosynthesis in Pseudomonas aeruginosa
Subsystem of Pseudomonas_aeruginosa_RSW15_SEED_model (liaochen1988/Source_code_for_Pseudomonas_Metabolomics_Paper), a genome-scale metabolic model of Pseudomonas aeruginosa. It holds 7 reactions and 5 genes.
The model file names no subsystems; reactions are grouped by the subsystem or pathway that their identifiers have in BiGG, VMH, KEGG or MetaCyc, so a group may be only a fragment of its pathway.

- ATP + L-Lysine + UDP-N-acetylmuramoyl-L-alanyl-D-glutamate <=> ADP + Phosphate + H+ + UDP-N-acetylmuramoyl-L-alanyl-D-glutamyl-L-lysine in the cytosol_0. UDP N acetylmuramoyl L alanyl D glutamate L lysine gamma ligase ADP forming (EC 6.3.2.7), encoded by fig|287.6645.peg.6141.
- H2O + Bactoprenyl diphosphate => Phosphate + 2 H+ + Undecaprenylphosphate in the cytosol_0. Undecaprenyl-diphosphate phosphohydrolase (EC 3.6.1.27), encoded by fig|287.6645.peg.3655.
- Undecaprenylphosphate + UDPMurAc(oyl-L-Ala-D-gamma-Glu-L-Lys-D-Ala-D-Ala) <=> UMP + MurAc(oyl-L-Ala-D-gamma-Glu-L-Lys-D-Ala-D-Ala)-diphospho- undecaprenol in the cytosol_0. UDPMurAcoyl L Ala D gamma Glu L Lys D Ala D Ala undecaprenyl phosphate phospho N acetylmuramoyl pentapeptide transferase (EC 2.7.8.13), encoded by fig|287.6645.peg.5187.
- Undecaprenylphosphate + UDP-N-acetylmuramoyl-L-alanyl-D-glutamyl-6-carboxy-L-lysyl-D-alanyl- D-alanine <=> UMP + Undecaprenyl-diphospho-N-acetylmuramoyl-L-alanyl-D-glutamyl-meso-2-6-diaminopimeloyl-D-alanyl-D-alanine in the cytosol_0. UDP N acetylmuramoyl L alanyl gamma D glutamyl meso 2 6 diaminopimeloyl D alanyl D alanine undecaprenyl phosphate phospho N acetylmuramoyl pentapeptide transferase (EC 2.7.8.13), encoded by fig|287.6645.peg.5187.
- UDP-N-acetylglucosamine + Undecaprenyl-diphospho-N-acetylmuramoyl-L-alanyl-D-glutamyl-meso-2-6-diaminopimeloyl-D-alanyl-D-alanine <=> UDP + Undecaprenyl-diphospho-N-acetylmuramoyl--N-acetylglucosamine-L-ala-D-glu-meso-2-6-diaminopimeloyl-D-ala-D-ala in the cytosol_0. UDP N acetyl D glucosamine undecaprenyl diphospho N acetylmuramoyl L alanyl gamma D glutamyl meso 2 6 diaminopimeloyl D alanyl D alanine 4 beta N acetylglucosaminlytransferase (EC 2.4.1.227), encoded by fig|287.6645.peg.5184.
- UDP-N-acetylglucosamine + MurAc(oyl-L-Ala-D-gamma-Glu-L-Lys-D-Ala-D-Ala)-diphospho- undecaprenol <=> UDP + Undecaprenyl-diphospho-N-acetylmuramoyl-(N-acetylglucosamine)-L-alanyl-gamma-D-glutamyl-L-lysyl-D-alanyl-D-alanine in the cytosol_0. UDP N acetyl D glucosamine N acetyl alpha D muramyloyl L Ala gamma D Glu L Lys D Ala D Ala diphosphoundecaprenol 4 beta N acetylglucosaminlytransferase (EC 2.4.1.227), encoded by fig|287.6645.peg.5184.
- ATP + NH3 + Undecaprenyl-diphospho-N-acetylmuramoyl-(N-acetylglucosamine)-L-alanyl-gamma-D-glutamyl-L-lysyl-D-alanyl-D-alanine => ADP + Phosphate + H+ + Undecaprenyl-diphospho-N-acetylmuramoyl-(N-acetylglucosamine)-L-alanyl-D-isoglutaminyl-L-lysyl-D-alanyl-D-alanine in the cytosol_0. Undecaprenyl diphospho N acetylmuramoyl N acetylglucosamine L alanyl gamma D glutamyl L lysyl D alanyl D alanine ammonia ligase ADP forming (EC 6.3.5.-), encoded by fig|287.6645.peg.5973.